One subsystem of 1719.86 (emmamglass/PATHGENN), a genome-scale metabolic model of Corynebacterium pseudotuberculosis: 3 reactions and 2 genes.
The model file names no subsystems; reactions are grouped by the subsystem or pathway that their identifiers have in BiGG, VMH, KEGG or MetaCyc, so a group may be only a fragment of its pathway.
Identifiers like fnu:FN1424 are KEGG genes, often of other species, which seem to stand in for this genome's matching genes.

reaction | equation | compartment | EC | gene rule | PMID
Acyl-Coa Oxidase | Hexanoyl-CoA + O2 => H2O2 + (2E)-Hexenoyl-CoA | cytosol | 1.3.3.6 | fnu:FN1424 or boz:DBV39_08730 | -
Acyl-Coa Oxidase | Myristoyl-CoA + O2 => H2O2 + (2E)-Tetradecenoyl-CoA | cytosol | 1.3.3.6 | boz:DBV39_08730 | -
Acyl-Coa Oxidase | O2 + Palmitoyl-CoA => H2O2 + (2E)-Hexadecenoyl-CoA | cytosol | 1.3.3.6 | boz:DBV39_08730 | -

Subsystem: fatty acid beta-oxidation II (peroxisome)